modelSCE_EST (edkerk/pcSecYeastSpecies): Exchange and demand reactions (part 2 of 4)
Organism: Saccharomyces cerevisiae S288C
6716 reactions.

Boundary reactions, cytoplasm, leaves the system: r_1216_1_fwd_complex; r_1216_1_rvs_complex; r_1216_2_fwd_complex; r_1216_2_rvs_complex; r_1217_1_fwd_complex; r_1217_1_rvs_complex; r_1217_2_fwd_complex; r_1217_2_rvs_complex; r_1217_3_fwd_complex; r_1217_3_rvs_complex; r_1217_4_fwd_complex; r_1217_4_rvs_complex; r_1217_5_fwd_complex; r_1217_5_rvs_complex; r_1217_6_fwd_complex; r_1217_6_rvs_complex; r_1218_1_fwd_complex; r_1218_1_rvs_complex; r_1218_2_fwd_complex; r_1218_2_rvs_complex; r_1218_3_fwd_complex; r_1218_3_rvs_complex; r_1218_4_fwd_complex; r_1218_4_rvs_complex; r_1218_5_fwd_complex; r_1218_5_rvs_complex; r_1219_1_fwd_complex; r_1219_1_rvs_complex; r_1219_2_fwd_complex; r_1219_2_rvs_complex; r_1219_3_fwd_complex; r_1219_3_rvs_complex; r_1219_4_fwd_complex; r_1219_4_rvs_complex; r_1219_5_fwd_complex; r_1219_5_rvs_complex; r_1220_fwd_complex; r_1220_rvs_complex; r_1221_1_complex; r_1221_2_complex; r_1222_1_complex; r_1222_2_complex; r_1223_1_fwd_complex; r_1223_1_rvs_complex; r_1223_2_fwd_complex; r_1223_2_rvs_complex; r_1223_3_fwd_complex; r_1223_3_rvs_complex; r_1223_4_fwd_complex; r_1223_4_rvs_complex; r_1223_5_fwd_complex; r_1223_5_rvs_complex; r_1223_6_fwd_complex; r_1223_6_rvs_complex; r_1224_1_fwd_complex; r_1224_1_rvs_complex; r_1224_2_fwd_complex; r_1224_2_rvs_complex; r_1224_3_fwd_complex; r_1224_3_rvs_complex; r_1224_4_fwd_complex; r_1224_4_rvs_complex; r_1224_5_fwd_complex; r_1224_5_rvs_complex; r_1225_1_fwd_complex; r_1225_1_rvs_complex; r_1225_2_fwd_complex; r_1225_2_rvs_complex; r_1226_complex; r_1227_1_complex; r_1227_2_complex; r_1227_3_complex; r_1227_4_complex; r_1228_complex; r_1229_1_complex; r_1229_2_complex; r_1230_complex; r_1231_complex; r_1232_complex; r_1235_fwd_complex; r_1235_rvs_complex; r_1236_fwd_complex; r_1236_rvs_complex; r_1237_complex; r_1238_1_fwd_complex; r_1238_1_rvs_complex; r_1238_2_fwd_complex; r_1238_2_rvs_complex; r_1239_complex; r_1241_fwd_complex; r_1241_rvs_complex; r_1244_1_fwd_complex; r_1244_1_rvs_complex; r_1244_2_fwd_complex; r_1244_2_rvs_complex; r_1244_3_fwd_complex; r_1244_3_rvs_complex; r_1244_4_fwd_complex; r_1244_4_rvs_complex; r_1244_5_fwd_complex; r_1244_5_rvs_complex; r_1245_1_complex; r_1245_2_complex; r_1249_1_fwd_complex; r_1249_1_rvs_complex; r_1249_2_fwd_complex; r_1249_2_rvs_complex; r_1250_complex; r_1251_1_fwd_complex; r_1251_1_rvs_complex; r_1251_2_fwd_complex; r_1251_2_rvs_complex; r_1252_1_fwd_complex; r_1252_1_rvs_complex; r_1252_2_fwd_complex; r_1252_2_rvs_complex; r_1253_fwd_complex; r_1253_rvs_complex; r_1254_fwd_complex; r_1254_rvs_complex; r_1255_complex; r_1256_fwd_complex; r_1256_rvs_complex; r_1257_complex; r_1258_1_fwd_complex; r_1258_1_rvs_complex; r_1258_2_fwd_complex; r_1258_2_rvs_complex; r_1259_complex; r_1260_1_fwd_complex; r_1260_1_rvs_complex; r_1260_2_fwd_complex; r_1260_2_rvs_complex; r_1260_3_fwd_complex; r_1260_3_rvs_complex; r_1260_4_fwd_complex; r_1260_4_rvs_complex; r_1260_5_fwd_complex; r_1260_5_rvs_complex; r_1260_6_fwd_complex; r_1260_6_rvs_complex; r_1261_1_fwd_complex; r_1261_1_rvs_complex; r_1261_2_fwd_complex; r_1261_2_rvs_complex; r_1262_1_fwd_complex; r_1262_1_rvs_complex; r_1262_2_fwd_complex; r_1262_2_rvs_complex; r_1262_3_fwd_complex.
Boundary reactions, cytoplasm, leaves the system: r_1262_3_rvs_complex; r_1262_4_fwd_complex; r_1262_4_rvs_complex; r_1263_1_fwd_complex; r_1263_1_rvs_complex; r_1263_2_fwd_complex; r_1263_2_rvs_complex; r_1263_3_fwd_complex; r_1263_3_rvs_complex; r_1263_4_fwd_complex; r_1263_4_rvs_complex; r_1264_complex; r_1265_complex; r_1266_1_complex; r_1266_2_complex; r_1267_complex; r_1269_complex; r_1270_1_complex; r_1270_2_complex; r_1270_3_complex; r_1271_complex; r_1272_complex; r_1273_fwd_complex; r_1273_rvs_complex; r_1274_complex; r_1275_complex; r_1276_complex; r_1277_1_fwd_complex; r_1277_1_rvs_complex; r_1277_2_fwd_complex; r_1277_2_rvs_complex; r_1278_1_fwd_complex; r_1278_1_rvs_complex; r_1278_2_fwd_complex; r_1278_2_rvs_complex; r_1574_fwd_complex; r_1574_rvs_complex; r_1603_complex; r_1619_complex; r_1623_complex; r_1624_complex; r_1642_fwd_complex; r_1642_rvs_complex; r_1657_complex; r_1658_complex; r_1667_fwd_complex; r_1667_rvs_complex; r_1684_1_fwd_complex; r_1684_1_rvs_complex; r_1684_2_fwd_complex; r_1684_2_rvs_complex; r_1707_1_fwd_complex; r_1707_1_rvs_complex; r_1707_2_fwd_complex; r_1707_2_rvs_complex; r_1717_1_fwd_complex; r_1717_1_rvs_complex; r_1717_2_fwd_complex; r_1717_2_rvs_complex; r_1717_3_fwd_complex; r_1717_3_rvs_complex; r_1717_4_fwd_complex; r_1717_4_rvs_complex; r_1719_fwd_complex; r_1719_rvs_complex; r_1729_fwd_complex; r_1729_rvs_complex; r_1735_complex; r_1739_complex; r_1760_1_fwd_complex; r_1760_1_rvs_complex; r_1760_2_fwd_complex; r_1760_2_rvs_complex; r_1771_fwd_complex; r_1771_rvs_complex; r_1772_fwd_complex; r_1772_rvs_complex; r_1774_fwd_complex; r_1774_rvs_complex; r_1790_complex; r_1795_fwd_complex; r_1795_rvs_complex; r_1803_fwd_complex; r_1803_rvs_complex; r_1805_1_fwd_complex; r_1805_1_rvs_complex; r_1805_2_fwd_complex; r_1805_2_rvs_complex; r_1811_fwd_complex; r_1811_rvs_complex; r_1816_fwd_complex; r_1816_rvs_complex; r_1837_complex; r_1838_1_complex; r_1838_2_complex; r_1877_1_fwd_complex; r_1877_1_rvs_complex; r_1877_2_fwd_complex; r_1877_2_rvs_complex; r_1882_complex; r_1907_fwd_complex; r_1907_rvs_complex; r_1908_1_fwd_complex; r_1908_1_rvs_complex; r_1908_2_fwd_complex; r_1908_2_rvs_complex; r_1908_3_fwd_complex; r_1908_3_rvs_complex; r_1908_4_fwd_complex; r_1908_4_rvs_complex; r_1910_10_fwd_complex; r_1910_10_rvs_complex; r_1910_11_fwd_complex; r_1910_11_rvs_complex; r_1910_12_fwd_complex; r_1910_12_rvs_complex; r_1910_13_fwd_complex; r_1910_13_rvs_complex; r_1910_14_fwd_complex; r_1910_14_rvs_complex; r_1910_15_fwd_complex; r_1910_15_rvs_complex; r_1910_1_fwd_complex; r_1910_1_rvs_complex; r_1910_2_fwd_complex; r_1910_2_rvs_complex; r_1910_3_fwd_complex; r_1910_3_rvs_complex; r_1910_4_fwd_complex; r_1910_4_rvs_complex; r_1910_5_fwd_complex; r_1910_5_rvs_complex; r_1910_6_fwd_complex; r_1910_6_rvs_complex; r_1910_7_fwd_complex; r_1910_7_rvs_complex; r_1910_8_fwd_complex; r_1910_8_rvs_complex; r_1910_9_fwd_complex; r_1910_9_rvs_complex; r_1919_complex; r_1935_complex; r_1976_complex; r_1990_complex; r_2008_fwd_complex; r_2008_rvs_complex; r_2025_complex; r_2029_complex; r_2034_1_complex; r_2034_2_complex.
Boundary reactions, cytoplasm, leaves the system: r_2040_complex; r_2041_1_complex; r_2041_2_complex; r_2045_fwd_complex; r_2045_rvs_complex; r_2064_complex; r_2072_complex; r_2079_fwd_complex; r_2079_rvs_complex; r_2094_1_fwd_complex; r_2094_1_rvs_complex; r_2094_2_fwd_complex; r_2094_2_rvs_complex; r_2105_1_fwd_complex; r_2105_1_rvs_complex; r_2105_2_fwd_complex; r_2105_2_rvs_complex; r_2107_1_fwd_complex; r_2107_1_rvs_complex; r_2107_2_fwd_complex; r_2107_2_rvs_complex; r_2112_fwd_complex; r_2112_rvs_complex; r_2115_1_complex; r_2115_2_complex; r_2116_1_complex; r_2116_2_complex; r_2116_3_complex; r_2116_4_complex; r_2117_fwd_complex; r_2117_rvs_complex; r_2118_complex; r_2119_fwd_complex; r_2119_rvs_complex; r_2126_complex; r_2131_complex; r_2132_1_complex; r_2132_2_complex; r_2140_complex; r_2141_complex; r_2142_complex; r_2143_complex; r_2144_complex; r_2145_complex; r_2146_complex; r_2147_complex; r_2148_fwd_complex; r_2148_rvs_complex; r_2149_fwd_complex; r_2149_rvs_complex; r_2150_fwd_complex; r_2150_rvs_complex; r_2151_complex; r_2152_complex; r_2153_complex; r_2154_complex; r_2155_complex; r_2156_complex; r_2157_1_complex; r_2157_2_complex; r_2158_1_complex; r_2158_2_complex; r_2159_1_complex; r_2159_2_complex; r_2160_complex; r_2161_complex; r_2162_complex; r_2163_complex; r_2164_complex; r_2165_complex; r_2166_complex; r_2167_complex; r_2168_fwd_complex; r_2168_rvs_complex; r_2169_fwd_complex; r_2169_rvs_complex; r_2170_fwd_complex; r_2170_rvs_complex; r_2171_fwd_complex; r_2171_rvs_complex; r_2172_fwd_complex; r_2172_rvs_complex; r_2173_fwd_complex; r_2173_rvs_complex; r_2174_fwd_complex; r_2174_rvs_complex; r_2175_complex; r_2176_complex; r_2177_complex; r_2178_complex; r_2179_complex; r_2180_complex; r_2181_complex; r_2182_complex; r_2183_complex; r_2190_fwd_complex; r_2190_rvs_complex; r_2191_fwd_complex; r_2191_rvs_complex; r_2194_fwd_complex; r_2194_rvs_complex; r_2195_1_fwd_complex; r_2195_1_rvs_complex; r_2195_2_fwd_complex; r_2195_2_rvs_complex; r_2196_1_fwd_complex; r_2196_1_rvs_complex; r_2196_2_fwd_complex; r_2196_2_rvs_complex; r_2197_1_fwd_complex; r_2197_1_rvs_complex; r_2197_2_fwd_complex; r_2197_2_rvs_complex; r_2198_1_fwd_complex; r_2198_1_rvs_complex; r_2198_2_fwd_complex; r_2198_2_rvs_complex; r_2199_1_fwd_complex; r_2199_1_rvs_complex; r_2199_2_fwd_complex; r_2199_2_rvs_complex; r_2200_fwd_complex; r_2200_rvs_complex; r_2201_1_fwd_complex; r_2201_1_rvs_complex; r_2201_2_fwd_complex; r_2201_2_rvs_complex; r_2202_1_fwd_complex; r_2202_1_rvs_complex; r_2202_2_fwd_complex; r_2202_2_rvs_complex; r_2203_1_fwd_complex; r_2203_1_rvs_complex; r_2203_2_fwd_complex; r_2203_2_rvs_complex; r_2204_1_fwd_complex; r_2204_1_rvs_complex; r_2204_2_fwd_complex; r_2204_2_rvs_complex; r_2205_1_fwd_complex; r_2205_1_rvs_complex; r_2205_2_fwd_complex; r_2205_2_rvs_complex; r_2206_fwd_complex; r_2206_rvs_complex; r_2207_fwd_complex; r_2207_rvs_complex; r_2208_fwd_complex; r_2208_rvs_complex; r_2209_fwd_complex.
Boundary reactions, cytoplasm, leaves the system: r_2209_rvs_complex; r_2210_fwd_complex; r_2210_rvs_complex; r_2211_fwd_complex; r_2211_rvs_complex; r_2212_fwd_complex; r_2212_rvs_complex; r_2213_fwd_complex; r_2213_rvs_complex; r_2214_fwd_complex; r_2214_rvs_complex; r_2215_fwd_complex; r_2215_rvs_complex; r_2216_fwd_complex; r_2216_rvs_complex; r_2217_fwd_complex; r_2217_rvs_complex; r_2218_fwd_complex; r_2218_rvs_complex; r_2219_complex; r_2220_complex; r_2221_complex; r_2222_complex; r_2223_complex; r_2224_complex; r_2225_complex; r_2226_complex; r_2227_complex; r_2228_complex; r_2231_fwd_complex; r_2231_rvs_complex; r_2232_complex; r_2233_complex; r_2234_complex; r_2235_complex; r_2236_complex; r_2237_complex; r_2238_complex; r_2239_complex; r_2240_complex; r_2241_complex; r_2242_complex; r_2243_complex; r_2244_complex; r_2245_complex; r_2246_complex; r_2247_complex; r_2248_complex; r_2249_complex; r_2250_complex; r_2251_complex; r_2252_complex; r_2253_complex; r_2254_complex; r_2255_complex; r_2256_complex; r_2257_complex; r_2258_complex; r_2259_complex; r_2260_complex; r_2261_complex; r_2262_complex; r_2263_complex; r_2264_complex; r_2265_complex; r_2266_complex; r_2267_complex; r_2268_complex; r_2269_complex; r_2270_complex; r_2271_complex; r_2272_complex; r_2273_complex; r_2274_complex; r_2275_complex; r_2276_complex; r_2277_complex; r_2278_complex; r_2279_complex; r_2280_complex; r_2281_complex; r_2282_complex; r_2283_complex; r_2284_complex; r_2285_complex; r_2286_complex; r_2287_complex; r_2288_complex; r_2289_complex; r_2290_complex; r_2291_complex; r_2292_complex; r_2293_complex; r_2294_complex; r_2295_complex; r_2296_complex; r_2297_complex; r_2298_complex; r_2299_complex; r_2300_complex; r_2301_complex; r_2302_complex; r_2303_complex; r_2304_complex; r_2305_fwd_complex; r_2305_rvs_complex; r_2308_1_complex; r_2308_2_complex; r_2309_1_complex; r_2309_2_complex; r_2310_complex; r_2311_complex; r_2312_1_complex; r_2312_2_complex; r_2313_1_complex; r_2313_2_complex; r_2314_complex; r_2315_complex; r_2316_complex; r_2317_complex; r_2318_complex; r_2319_complex; r_2320_complex; r_2321_complex; r_2322_complex; r_2323_complex; r_2324_complex; r_2325_complex; r_2326_complex; r_2327_complex; r_2328_complex; r_2329_complex; r_2330_complex; r_2331_complex; r_2332_complex; r_2333_1_complex; r_2333_2_complex; r_2334_complex; r_2335_1_complex; r_2335_2_complex; r_2336_complex; r_2337_1_complex; r_2337_2_complex; r_2338_complex; r_2339_1_complex; r_2339_2_complex; r_2340_1_complex; r_2340_2_complex; r_2340_3_complex; r_2341_1_complex.
Boundary reactions, cytoplasm, leaves the system: r_2341_2_complex; r_2341_3_complex; r_2342_1_complex; r_2342_2_complex; r_2342_3_complex; r_2343_1_complex; r_2343_2_complex; r_2343_3_complex; r_2344_complex; r_2345_complex; r_2346_complex; r_2347_complex; r_2348_complex; r_2349_complex; r_2350_complex; r_2351_complex; r_2352_complex; r_2353_complex; r_2354_complex; r_2355_complex; r_2356_complex; r_2357_complex; r_2358_complex; r_2359_complex; r_2360_complex; r_2361_complex; r_2362_complex; r_2363_complex; r_2364_complex; r_2365_complex; r_2366_complex; r_2367_complex; r_2368_1_complex; r_2368_2_complex; r_2368_3_complex; r_2369_1_complex; r_2369_2_complex; r_2369_3_complex; r_2370_1_complex; r_2370_2_complex; r_2370_3_complex; r_2371_1_complex; r_2371_2_complex; r_2371_3_complex; r_2372_1_complex; r_2372_2_complex; r_2372_3_complex; r_2373_1_complex; r_2373_2_complex; r_2373_3_complex; r_2374_1_complex; r_2374_2_complex; r_2374_3_complex; r_2375_1_complex; r_2375_2_complex; r_2375_3_complex; r_2376_1_complex; r_2376_2_complex; r_2376_3_complex; r_2377_1_complex; r_2377_2_complex; r_2377_3_complex; r_2378_1_complex; r_2378_2_complex; r_2378_3_complex; r_2379_1_complex; r_2379_2_complex; r_2379_3_complex; r_2380_1_complex; r_2380_2_complex; r_2380_3_complex; r_2381_1_complex; r_2381_2_complex; r_2381_3_complex; r_2382_1_complex; r_2382_2_complex; r_2382_3_complex; r_2383_1_complex; r_2383_2_complex; r_2383_3_complex; r_2384_1_complex; r_2384_2_complex; r_2384_3_complex; r_2385_1_complex; r_2385_2_complex; r_2385_3_complex; r_2386_1_complex; r_2386_2_complex; r_2386_3_complex; r_2387_1_complex; r_2387_2_complex; r_2387_3_complex; r_2388_1_complex; r_2388_2_complex; r_2388_3_complex; r_2389_1_complex; r_2389_2_complex; r_2389_3_complex; r_2390_1_complex; r_2390_2_complex; r_2390_3_complex; r_2391_1_complex; r_2391_2_complex; r_2391_3_complex; r_2392_1_complex; r_2392_2_complex; r_2392_3_complex; r_2393_1_complex; r_2393_2_complex; r_2393_3_complex; r_2394_1_complex; r_2394_2_complex; r_2394_3_complex; r_2395_1_complex; r_2395_2_complex; r_2395_3_complex; r_2396_1_complex; r_2396_2_complex; r_2396_3_complex; r_2397_1_complex; r_2397_2_complex; r_2397_3_complex; r_2398_1_complex; r_2398_2_complex; r_2398_3_complex; r_2399_1_complex; r_2399_2_complex; r_2399_3_complex; r_2400_complex; r_2401_complex; r_2402_complex; r_2403_complex; r_2404_complex; r_2405_complex; r_2406_complex; r_2407_complex; r_2408_complex; r_2409_complex; r_2410_complex; r_2411_complex; r_2412_complex; r_2413_complex; r_2414_complex; r_2415_complex; r_2416_complex; r_2417_complex; r_2418_complex; r_2419_complex; r_2420_complex; r_2421_complex.
Boundary reactions, cytoplasm, leaves the system: r_2422_complex; r_2423_complex; r_2424_complex; r_2425_complex; r_2426_complex; r_2427_complex; r_2428_complex; r_2429_complex; r_2430_complex; r_2431_complex; r_2432_fwd_complex; r_2432_rvs_complex; r_2433_fwd_complex; r_2433_rvs_complex; r_2434_fwd_complex; r_2434_rvs_complex; r_2435_fwd_complex; r_2435_rvs_complex; r_2436_fwd_complex; r_2436_rvs_complex; r_2437_fwd_complex; r_2437_rvs_complex; r_2438_fwd_complex; r_2438_rvs_complex; r_2439_fwd_complex; r_2439_rvs_complex; r_2440_fwd_complex; r_2440_rvs_complex; r_2441_fwd_complex; r_2441_rvs_complex; r_2442_fwd_complex; r_2442_rvs_complex; r_2443_fwd_complex; r_2443_rvs_complex; r_2444_fwd_complex; r_2444_rvs_complex; r_2445_fwd_complex; r_2445_rvs_complex; r_2446_complex; r_2447_complex; r_2448_complex; r_2449_complex; r_2450_complex; r_2451_complex; r_2452_complex; r_2453_complex; r_2454_complex; r_2455_complex; r_2456_complex; r_2457_complex; r_2458_complex; r_2459_complex; r_2460_complex; r_2461_complex; r_2462_fwd_complex; r_2462_rvs_complex; r_2463_fwd_complex; r_2463_rvs_complex; r_2464_complex; r_2465_complex; r_2466_complex; r_2467_complex; r_2468_complex; r_2469_complex; r_2470_complex; r_2471_complex; r_2472_complex; r_2473_complex; r_2474_complex; r_2475_complex; r_2476_complex; r_2477_complex; r_2478_complex; r_2479_complex; r_2480_complex; r_2481_complex; r_2482_complex; r_2483_complex; r_2484_complex; r_2485_complex; r_2486_complex; r_2487_complex; r_2488_1_complex; r_2488_2_complex; r_2489_1_complex; r_2489_2_complex; r_2490_1_complex; r_2490_2_complex; r_2491_1_complex; r_2491_2_complex; r_2492_1_complex; r_2492_2_complex; r_2493_1_complex; r_2493_2_complex; r_2494_1_complex; r_2494_2_complex; r_2495_1_complex; r_2495_2_complex; r_2496_complex; r_2497_complex; r_2498_complex; r_2499_complex; r_2500_complex; r_2501_complex; r_2502_complex; r_2503_complex; r_2504_complex; r_2505_complex; r_2506_complex; r_2507_complex; r_2508_complex; r_2509_complex; r_2510_complex; r_2511_complex; r_2512_complex; r_2513_complex; r_2514_complex; r_2515_complex; r_2516_complex; r_2517_complex; r_2518_complex; r_2519_complex; r_2520_complex; r_2521_complex; r_2522_complex; r_2523_complex; r_2524_complex; r_2525_complex; r_2526_complex; r_2527_complex; r_2528_1_complex; r_2528_2_complex; r_2529_1_complex; r_2529_2_complex; r_2530_1_complex; r_2530_2_complex; r_2531_1_complex; r_2531_2_complex; r_2532_1_complex; r_2532_2_complex; r_2533_1_complex; r_2533_2_complex; r_2534_1_complex; r_2534_2_complex; r_2535_1_complex; r_2535_2_complex; r_2536_complex; r_2537_complex; r_2538_complex; r_2539_complex.
Boundary reactions, cytoplasm, leaves the system: r_2540_complex; r_2541_complex; r_2542_complex; r_2543_complex; r_2544_complex; r_2545_complex; r_2546_complex; r_2547_complex; r_2548_complex; r_2549_complex; r_2550_complex; r_2551_complex; r_2552_complex; r_2553_complex; r_2554_complex; r_2555_complex; r_2556_complex; r_2557_complex; r_2558_complex; r_2559_complex; r_2560_complex; r_2561_complex; r_2562_complex; r_2563_complex; r_2564_complex; r_2565_complex; r_2566_complex; r_2567_complex; r_2568_complex; r_2569_complex; r_2570_complex; r_2571_complex; r_2572_complex; r_2573_complex; r_2574_complex; r_2575_complex; r_2576_complex; r_2577_complex; r_2578_complex; r_2579_complex; r_2580_complex; r_2581_complex; r_2582_complex; r_2583_complex; r_2584_complex; r_2585_complex; r_2586_complex; r_2587_complex; r_2588_complex; r_2589_complex; r_2590_complex; r_2591_complex; r_2592_complex; r_2593_complex; r_2594_complex; r_2595_complex; r_2596_complex; r_2597_complex; r_2598_complex; r_2599_complex; r_2600_complex; r_2601_complex; r_2602_complex; r_2603_complex; r_2604_complex; r_2605_complex; r_2606_complex; r_2607_complex; r_2608_complex; r_2609_complex; r_2610_complex; r_2611_complex; r_2612_complex; r_2613_complex; r_2614_complex; r_2615_complex; r_2616_complex; r_2617_complex; r_2618_complex; r_2619_complex; r_2620_fwd_complex; r_2620_rvs_complex; r_2621_fwd_complex; r_2621_rvs_complex; r_2622_fwd_complex; r_2622_rvs_complex; r_2623_fwd_complex; r_2623_rvs_complex; r_2624_fwd_complex; r_2624_rvs_complex; r_2625_fwd_complex; r_2625_rvs_complex; r_2626_fwd_complex; r_2626_rvs_complex; r_2627_fwd_complex; r_2627_rvs_complex; r_2628_fwd_complex; r_2628_rvs_complex; r_2629_fwd_complex; r_2629_rvs_complex; r_2630_fwd_complex; r_2630_rvs_complex; r_2631_fwd_complex; r_2631_rvs_complex; r_2632_fwd_complex; r_2632_rvs_complex; r_2633_fwd_complex; r_2633_rvs_complex; r_2634_fwd_complex; r_2634_rvs_complex; r_2635_fwd_complex; r_2635_rvs_complex; r_2636_fwd_complex; r_2636_rvs_complex; r_2637_fwd_complex; r_2637_rvs_complex; r_2638_fwd_complex; r_2638_rvs_complex; r_2639_fwd_complex; r_2639_rvs_complex; r_2640_fwd_complex; r_2640_rvs_complex; r_2641_fwd_complex; r_2641_rvs_complex; r_2642_fwd_complex; r_2642_rvs_complex; r_2643_fwd_complex; r_2643_rvs_complex; r_2644_fwd_complex; r_2644_rvs_complex; r_2645_fwd_complex; r_2645_rvs_complex; r_2646_fwd_complex; r_2646_rvs_complex; r_2647_fwd_complex; r_2647_rvs_complex; r_2648_fwd_complex; r_2648_rvs_complex; r_2649_fwd_complex; r_2649_rvs_complex; r_2650_fwd_complex; r_2650_rvs_complex; r_2651_fwd_complex; r_2651_rvs_complex; r_2652_fwd_complex; r_2652_rvs_complex; r_2653_fwd_complex; r_2653_rvs_complex; r_2654_fwd_complex; r_2654_rvs_complex.
Boundary reactions, cytoplasm, leaves the system: r_2655_fwd_complex; r_2655_rvs_complex; r_2656_fwd_complex; r_2656_rvs_complex; r_2657_fwd_complex; r_2657_rvs_complex; r_2658_fwd_complex; r_2658_rvs_complex; r_2659_fwd_complex; r_2659_rvs_complex; r_2660_fwd_complex; r_2660_rvs_complex; r_2661_fwd_complex; r_2661_rvs_complex; r_2662_fwd_complex; r_2662_rvs_complex; r_2663_fwd_complex; r_2663_rvs_complex; r_2664_fwd_complex; r_2664_rvs_complex; r_2665_fwd_complex; r_2665_rvs_complex; r_2666_fwd_complex; r_2666_rvs_complex; r_2667_fwd_complex; r_2667_rvs_complex; r_2668_fwd_complex; r_2668_rvs_complex; r_2669_fwd_complex; r_2669_rvs_complex; r_2670_fwd_complex; r_2670_rvs_complex; r_2671_fwd_complex; r_2671_rvs_complex; r_2672_fwd_complex; r_2672_rvs_complex; r_2673_fwd_complex; r_2673_rvs_complex; r_2674_fwd_complex; r_2674_rvs_complex; r_2675_fwd_complex; r_2675_rvs_complex; r_2676_fwd_complex; r_2676_rvs_complex; r_2677_fwd_complex; r_2677_rvs_complex; r_2678_fwd_complex; r_2678_rvs_complex; r_2679_fwd_complex; r_2679_rvs_complex; r_2680_fwd_complex; r_2680_rvs_complex; r_2681_fwd_complex; r_2681_rvs_complex; r_2682_fwd_complex; r_2682_rvs_complex; r_2683_fwd_complex; r_2683_rvs_complex; r_2684_fwd_complex; r_2684_rvs_complex; r_2685_fwd_complex; r_2685_rvs_complex; r_2686_fwd_complex; r_2686_rvs_complex; r_2687_fwd_complex; r_2687_rvs_complex; r_2688_fwd_complex; r_2688_rvs_complex; r_2689_fwd_complex; r_2689_rvs_complex; r_2690_fwd_complex; r_2690_rvs_complex; r_2691_fwd_complex; r_2691_rvs_complex; r_2692_fwd_complex; r_2692_rvs_complex; r_2693_fwd_complex; r_2693_rvs_complex; r_2694_fwd_complex; r_2694_rvs_complex; r_2695_fwd_complex; r_2695_rvs_complex; r_2696_fwd_complex; r_2696_rvs_complex; r_2697_fwd_complex; r_2697_rvs_complex; r_2698_fwd_complex; r_2698_rvs_complex; r_2699_fwd_complex; r_2699_rvs_complex; r_2700_fwd_complex; r_2700_rvs_complex; r_2701_fwd_complex; r_2701_rvs_complex; r_2702_fwd_complex; r_2702_rvs_complex; r_2703_fwd_complex; r_2703_rvs_complex; r_2704_fwd_complex; r_2704_rvs_complex; r_2705_fwd_complex; r_2705_rvs_complex; r_2706_fwd_complex; r_2706_rvs_complex; r_2707_fwd_complex; r_2707_rvs_complex; r_2708_fwd_complex; r_2708_rvs_complex; r_2709_fwd_complex; r_2709_rvs_complex; r_2710_fwd_complex; r_2710_rvs_complex; r_2711_fwd_complex; r_2711_rvs_complex; r_2712_fwd_complex; r_2712_rvs_complex; r_2713_fwd_complex; r_2713_rvs_complex; r_2714_fwd_complex; r_2714_rvs_complex; r_2715_fwd_complex; r_2715_rvs_complex; r_2716_fwd_complex; r_2716_rvs_complex; r_2717_fwd_complex; r_2717_rvs_complex; r_2718_fwd_complex; r_2718_rvs_complex; r_2719_fwd_complex; r_2719_rvs_complex; r_2720_fwd_complex; r_2720_rvs_complex; r_2721_fwd_complex; r_2721_rvs_complex; r_2722_fwd_complex; r_2722_rvs_complex; r_2723_fwd_complex; r_2723_rvs_complex; r_2724_fwd_complex; r_2724_rvs_complex; r_2725_fwd_complex; r_2725_rvs_complex; r_2726_fwd_complex; r_2726_rvs_complex; r_2727_fwd_complex; r_2727_rvs_complex; r_2728_fwd_complex; r_2728_rvs_complex; r_2729_fwd_complex; r_2729_rvs_complex.
Boundary reactions, cytoplasm, leaves the system: r_2730_fwd_complex; r_2730_rvs_complex; r_2731_fwd_complex; r_2731_rvs_complex; r_2732_fwd_complex; r_2732_rvs_complex; r_2733_fwd_complex; r_2733_rvs_complex; r_2734_fwd_complex; r_2734_rvs_complex; r_2735_fwd_complex; r_2735_rvs_complex; r_2736_fwd_complex; r_2736_rvs_complex; r_2737_fwd_complex; r_2737_rvs_complex; r_2738_fwd_complex; r_2738_rvs_complex; r_2739_fwd_complex; r_2739_rvs_complex; r_2740_fwd_complex; r_2740_rvs_complex; r_2741_fwd_complex; r_2741_rvs_complex; r_2742_fwd_complex; r_2742_rvs_complex; r_2743_fwd_complex; r_2743_rvs_complex; r_2744_fwd_complex; r_2744_rvs_complex; r_2745_fwd_complex; r_2745_rvs_complex; r_2746_fwd_complex; r_2746_rvs_complex; r_2747_fwd_complex; r_2747_rvs_complex; r_2748_fwd_complex; r_2748_rvs_complex; r_2749_fwd_complex; r_2749_rvs_complex; r_2750_fwd_complex; r_2750_rvs_complex; r_2751_fwd_complex; r_2751_rvs_complex; r_2752_fwd_complex; r_2752_rvs_complex; r_2753_fwd_complex; r_2753_rvs_complex; r_2754_fwd_complex; r_2754_rvs_complex; r_2755_fwd_complex; r_2755_rvs_complex; r_2756_fwd_complex; r_2756_rvs_complex; r_2757_fwd_complex; r_2757_rvs_complex; r_2758_fwd_complex; r_2758_rvs_complex; r_2759_fwd_complex; r_2759_rvs_complex; r_2760_fwd_complex; r_2760_rvs_complex; r_2761_fwd_complex; r_2761_rvs_complex; r_2762_fwd_complex; r_2762_rvs_complex; r_2763_fwd_complex; r_2763_rvs_complex; r_2764_fwd_complex; r_2764_rvs_complex; r_2765_fwd_complex; r_2765_rvs_complex; r_2766_fwd_complex; r_2766_rvs_complex; r_2767_fwd_complex; r_2767_rvs_complex; r_2768_fwd_complex; r_2768_rvs_complex; r_2769_fwd_complex; r_2769_rvs_complex; r_2770_fwd_complex; r_2770_rvs_complex; r_2771_fwd_complex; r_2771_rvs_complex; r_2772_fwd_complex; r_2772_rvs_complex; r_2773_fwd_complex; r_2773_rvs_complex; r_2774_fwd_complex; r_2774_rvs_complex; r_2775_fwd_complex; r_2775_rvs_complex; r_2776_fwd_complex; r_2776_rvs_complex; r_2777_fwd_complex; r_2777_rvs_complex; r_2778_fwd_complex; r_2778_rvs_complex; r_2779_fwd_complex; r_2779_rvs_complex; r_2780_fwd_complex; r_2780_rvs_complex; r_2781_fwd_complex; r_2781_rvs_complex; r_2782_fwd_complex; r_2782_rvs_complex; r_2783_fwd_complex; r_2783_rvs_complex; r_2784_fwd_complex; r_2784_rvs_complex; r_2785_fwd_complex; r_2785_rvs_complex; r_2786_fwd_complex; r_2786_rvs_complex; r_2787_fwd_complex; r_2787_rvs_complex; r_2788_fwd_complex; r_2788_rvs_complex; r_2789_fwd_complex; r_2789_rvs_complex; r_2790_fwd_complex; r_2790_rvs_complex; r_2791_fwd_complex; r_2791_rvs_complex; r_2792_fwd_complex; r_2792_rvs_complex; r_2793_fwd_complex; r_2793_rvs_complex; r_2794_fwd_complex; r_2794_rvs_complex; r_2795_fwd_complex; r_2795_rvs_complex; r_2796_fwd_complex; r_2796_rvs_complex; r_2797_fwd_complex; r_2797_rvs_complex; r_2798_fwd_complex; r_2798_rvs_complex; r_2799_fwd_complex; r_2799_rvs_complex; r_2800_fwd_complex; r_2800_rvs_complex; r_2801_fwd_complex; r_2801_rvs_complex; r_2802_fwd_complex; r_2802_rvs_complex; r_2803_fwd_complex; r_2803_rvs_complex; r_2804_fwd_complex; r_2804_rvs_complex.
Boundary reactions, cytoplasm, leaves the system: r_2805_fwd_complex; r_2805_rvs_complex; r_2806_fwd_complex; r_2806_rvs_complex; r_2807_fwd_complex; r_2807_rvs_complex; r_2808_fwd_complex; r_2808_rvs_complex; r_2809_fwd_complex; r_2809_rvs_complex; r_2810_fwd_complex; r_2810_rvs_complex; r_2811_fwd_complex; r_2811_rvs_complex; r_2820_1_complex; r_2820_2_complex; r_2821_1_complex; r_2821_2_complex; r_2822_1_complex; r_2822_2_complex; r_2823_1_complex; r_2823_2_complex; r_2824_1_complex; r_2824_2_complex; r_2825_1_complex; r_2825_2_complex; r_2826_1_complex; r_2826_2_complex; r_2827_1_complex; r_2827_2_complex; r_2828_complex; r_2829_complex; r_2830_complex; r_2831_complex; r_2832_complex; r_2833_complex; r_2834_complex; r_2835_complex; r_2836_complex; r_2837_complex; r_2838_complex; r_2839_complex; r_2840_complex; r_2841_complex; r_2842_complex; r_2843_complex; r_2844_complex; r_2845_complex; r_2846_complex; r_2847_complex; r_2848_complex; r_2849_complex; r_2850_complex; r_2851_complex; r_2852_complex; r_2853_complex; r_2854_complex; r_2855_complex; r_2856_complex; r_2857_complex; r_2858_complex; r_2859_complex; r_2860_complex; r_2861_complex; r_2862_complex; r_2863_complex; r_2864_complex; r_2865_complex; r_2866_complex; r_2867_complex; r_2868_complex; r_2869_complex; r_2870_complex; r_2871_complex; r_2872_complex; r_2873_complex; r_2874_complex; r_2875_complex; r_2876_complex; r_2877_complex; r_2878_complex; r_2879_complex; r_2880_complex; r_2881_complex; r_2882_complex; r_2883_complex; r_2884_fwd_complex; r_2884_rvs_complex; r_2885_fwd_complex; r_2885_rvs_complex; r_2886_fwd_complex; r_2886_rvs_complex; r_2887_fwd_complex; r_2887_rvs_complex; r_2888_fwd_complex; r_2888_rvs_complex; r_2889_fwd_complex; r_2889_rvs_complex; r_2890_fwd_complex; r_2890_rvs_complex; r_2891_fwd_complex; r_2891_rvs_complex; r_2892_fwd_complex; r_2892_rvs_complex; r_2893_fwd_complex; r_2893_rvs_complex; r_2894_fwd_complex; r_2894_rvs_complex; r_2895_fwd_complex; r_2895_rvs_complex; r_2896_fwd_complex; r_2896_rvs_complex; r_2897_fwd_complex; r_2897_rvs_complex; r_2898_fwd_complex; r_2898_rvs_complex; r_2899_fwd_complex; r_2899_rvs_complex; r_2900_fwd_complex; r_2900_rvs_complex; r_2901_fwd_complex; r_2901_rvs_complex; r_2902_fwd_complex; r_2902_rvs_complex; r_2903_fwd_complex; r_2903_rvs_complex; r_2904_fwd_complex; r_2904_rvs_complex; r_2905_fwd_complex; r_2905_rvs_complex; r_2906_fwd_complex; r_2906_rvs_complex; r_2907_fwd_complex; r_2907_rvs_complex; r_2908_fwd_complex; r_2908_rvs_complex; r_2909_fwd_complex; r_2909_rvs_complex; r_2910_fwd_complex; r_2910_rvs_complex; r_2911_fwd_complex; r_2911_rvs_complex; r_2912_fwd_complex; r_2912_rvs_complex; r_2913_fwd_complex; r_2913_rvs_complex; r_2914_fwd_complex; r_2914_rvs_complex; r_2915_fwd_complex; r_2915_rvs_complex.
Boundary reactions, cytoplasm, leaves the system: r_2916_fwd_complex; r_2916_rvs_complex; r_2917_fwd_complex; r_2917_rvs_complex; r_2918_fwd_complex; r_2918_rvs_complex; r_2919_fwd_complex; r_2919_rvs_complex; r_2920_fwd_complex; r_2920_rvs_complex; r_2921_fwd_complex; r_2921_rvs_complex; r_2922_fwd_complex; r_2922_rvs_complex; r_2923_fwd_complex; r_2923_rvs_complex; r_2924_fwd_complex; r_2924_rvs_complex; r_2925_fwd_complex; r_2925_rvs_complex; r_2926_fwd_complex; r_2926_rvs_complex; r_2927_fwd_complex; r_2927_rvs_complex; r_2928_fwd_complex; r_2928_rvs_complex; r_2929_fwd_complex; r_2929_rvs_complex; r_2930_fwd_complex; r_2930_rvs_complex; r_2931_fwd_complex; r_2931_rvs_complex; r_2932_fwd_complex; r_2932_rvs_complex; r_2933_fwd_complex; r_2933_rvs_complex; r_2934_fwd_complex; r_2934_rvs_complex; r_2935_fwd_complex; r_2935_rvs_complex; r_2936_fwd_complex; r_2936_rvs_complex; r_2937_fwd_complex; r_2937_rvs_complex; r_2938_fwd_complex; r_2938_rvs_complex; r_2939_fwd_complex; r_2939_rvs_complex; r_2940_fwd_complex; r_2940_rvs_complex; r_2941_fwd_complex; r_2941_rvs_complex; r_2942_fwd_complex; r_2942_rvs_complex; r_2943_fwd_complex; r_2943_rvs_complex; r_2944_fwd_complex; r_2944_rvs_complex; r_2945_fwd_complex; r_2945_rvs_complex; r_2946_fwd_complex; r_2946_rvs_complex; r_2947_fwd_complex; r_2947_rvs_complex; r_2948_fwd_complex; r_2948_rvs_complex; r_2949_fwd_complex; r_2949_rvs_complex; r_2950_fwd_complex; r_2950_rvs_complex; r_2951_fwd_complex; r_2951_rvs_complex; r_2952_fwd_complex; r_2952_rvs_complex; r_2953_fwd_complex; r_2953_rvs_complex; r_2954_fwd_complex; r_2954_rvs_complex; r_2955_fwd_complex; r_2955_rvs_complex; r_2956_fwd_complex; r_2956_rvs_complex; r_2957_fwd_complex; r_2957_rvs_complex; r_2958_fwd_complex; r_2958_rvs_complex; r_2959_fwd_complex; r_2959_rvs_complex; r_2960_fwd_complex; r_2960_rvs_complex; r_2961_fwd_complex; r_2961_rvs_complex; r_2962_fwd_complex; r_2962_rvs_complex; r_2963_fwd_complex; r_2963_rvs_complex; r_2964_fwd_complex; r_2964_rvs_complex; r_2965_fwd_complex; r_2965_rvs_complex; r_2966_fwd_complex; r_2966_rvs_complex; r_2967_fwd_complex; r_2967_rvs_complex; r_2968_fwd_complex; r_2968_rvs_complex; r_2969_fwd_complex; r_2969_rvs_complex; r_2970_fwd_complex; r_2970_rvs_complex; r_2971_fwd_complex; r_2971_rvs_complex; r_2972_fwd_complex; r_2972_rvs_complex; r_2973_fwd_complex; r_2973_rvs_complex; r_2974_fwd_complex; r_2974_rvs_complex; r_2975_fwd_complex; r_2975_rvs_complex; r_2976_fwd_complex; r_2976_rvs_complex; r_2977_fwd_complex; r_2977_rvs_complex; r_2978_fwd_complex; r_2978_rvs_complex; r_2979_fwd_complex; r_2979_rvs_complex; r_2980_fwd_complex; r_2980_rvs_complex; r_2981_fwd_complex; r_2981_rvs_complex; r_2982_fwd_complex; r_2982_rvs_complex; r_2983_fwd_complex; r_2983_rvs_complex; r_2984_fwd_complex; r_2984_rvs_complex; r_2985_fwd_complex; r_2985_rvs_complex; r_2986_fwd_complex; r_2986_rvs_complex; r_2987_fwd_complex; r_2987_rvs_complex; r_2988_fwd_complex; r_2988_rvs_complex; r_2989_fwd_complex; r_2989_rvs_complex; r_2990_fwd_complex; r_2990_rvs_complex.
Boundary reactions, cytoplasm, leaves the system: r_2991_fwd_complex; r_2991_rvs_complex; r_2992_fwd_complex; r_2992_rvs_complex; r_2993_fwd_complex; r_2993_rvs_complex; r_2994_fwd_complex; r_2994_rvs_complex; r_2995_fwd_complex; r_2995_rvs_complex; r_2996_fwd_complex; r_2996_rvs_complex; r_2997_fwd_complex; r_2997_rvs_complex; r_2998_fwd_complex; r_2998_rvs_complex; r_2999_fwd_complex; r_2999_rvs_complex; r_3000_fwd_complex; r_3000_rvs_complex; r_3001_fwd_complex; r_3001_rvs_complex; r_3002_fwd_complex; r_3002_rvs_complex; r_3003_fwd_complex; r_3003_rvs_complex; r_3004_fwd_complex; r_3004_rvs_complex; r_3005_fwd_complex; r_3005_rvs_complex; r_3006_fwd_complex; r_3006_rvs_complex; r_3007_fwd_complex; r_3007_rvs_complex; r_3008_fwd_complex; r_3008_rvs_complex; r_3009_fwd_complex; r_3009_rvs_complex; r_3010_fwd_complex; r_3010_rvs_complex; r_3011_fwd_complex; r_3011_rvs_complex; r_3022_complex; r_3023_complex; r_3024_complex; r_3025_complex; r_3026_complex; r_3027_complex; r_3028_complex; r_3029_complex; r_3030_complex; r_3031_complex; r_3032_complex; r_3033_complex; r_3034_complex; r_3035_complex; r_3036_complex; r_3037_complex; r_3038_complex; r_3039_complex; r_3040_complex; r_3041_complex; r_3042_complex; r_3043_complex; r_3044_complex; r_3045_complex; r_3046_1_complex; r_3046_2_complex; r_3047_1_complex; r_3047_2_complex; r_3048_1_complex; r_3048_2_complex; r_3049_1_complex; r_3049_2_complex; r_3050_1_complex; r_3050_2_complex; r_3051_1_complex; r_3051_2_complex; r_3052_1_complex; r_3052_2_complex; r_3053_1_complex; r_3053_2_complex; r_3054_1_complex; r_3054_2_complex; r_3055_1_complex; r_3055_2_complex; r_3056_1_complex; r_3056_2_complex; r_3057_1_complex; r_3057_2_complex; r_3058_1_complex; r_3058_2_complex; r_3059_1_complex; r_3059_2_complex; r_3060_1_complex; r_3060_2_complex; r_3061_1_complex; r_3061_2_complex; r_3062_1_complex; r_3062_2_complex; r_3063_1_complex; r_3063_2_complex; r_3064_1_complex; r_3064_2_complex; r_3065_1_complex; r_3065_2_complex; r_3066_1_complex; r_3066_2_complex; r_3067_1_complex; r_3067_2_complex; r_3068_1_complex; r_3068_2_complex; r_3069_1_complex; r_3069_2_complex; r_3070_complex; r_3071_complex; r_3072_complex; r_3073_complex; r_3074_complex; r_3075_complex; r_3076_complex; r_3077_complex; r_3078_complex; r_3079_complex; r_3080_complex; r_3081_complex; r_3082_complex; r_3083_complex; r_3084_complex; r_3085_complex; r_3086_complex; r_3087_complex; r_3088_complex; r_3089_complex; r_3090_complex; r_3091_complex; r_3092_complex; r_3093_complex; r_3094_complex; r_3095_complex; r_3096_complex; r_3097_complex; r_3098_complex; r_3099_complex; r_3100_complex; r_3101_complex; r_3102_complex; r_3103_complex; r_3104_complex; r_3105_complex.